Cardiolipin Biosynthesis CL(8:0/10:0/10:0/25:0) (SMP0666848)

Organism: Rattus norvegicus
Category: Metabolite Pathway / Metabolic
Propagated by homology from SMP0226130

Summary
Cardiolipin (CL) is an important component of the inner mitochondrial membrane where it constitutes about 20% of the total lipid composition. It is essential for the optimal function of numerous enzymes that are involved in mitochondrial energy metabolism (Wikipedia). Cardiolipin biosynthesis occurs mainly in the mitochondria, but there also exists an alternative synthesis route for CDP-diacylglycerol that takes place in the endoplasmic reticulum. This second route may supplement this pathway. All membrane-localized enzymes are coloured dark green in the image. First, dihydroxyacetone phosphate (or glycerone phosphate) from glycolysis is used by the cytosolic enzyme glycerol-3-phosphate dehydrogenase [NAD(+)] to synthesize sn-glycerol 3-phosphate. Second, the mitochondrial outer membrane enzyme glycerol-3-phosphate acyltransferase esterifies an acyl-group to the sn-1 position of sn-glycerol 3-phosphate to form 1-acyl-sn-glycerol 3-phosphate (lysophosphatidic acid or LPA). Third, the enzyme 1-acyl-sn-glycerol-3-phosphate acyltransferase converts LPA into phosphatidic acid (PA or 1,2-diacyl-sn-glycerol 3-phosphate) by esterifying an acyl-group to the sn-2 position of the glycerol backbone. PA is then transferred to the inner mitochondrial membrane to continue cardiolipin synthesis. Fourth, magnesium-dependent phosphatidate cytidylyltransferase catalyzes the conversion of PA into CDP-diacylglycerol. Fifth, CDP-diacylglycerol--glycerol-3-phosphate 3-phosphatidyltransferase synthesizes phosphatidylglycerophosphate (PGP). Sixth, phosphatidylglycerophosphatase and protein-tyrosine phosphatase dephosphorylates PGP to form phosphatidylglycerol (PG). Last, cardiolipin synthase catalyzes the synthesis of cardiolipin by transferring a phosphatidyl group from a second CDP-diacylglycerol to PG. It requires a divalent metal cation cofactor.

References
PMID 15057822, PMID 22673903, PMID 15489334, PMID 15632090